# Carbapenem biosynthesis - Klebsiella pneumoniae subsp. rhinoscleromatis SB3432
KEGG pathway kpr00332
Organism: Klebsiella pneumoniae subsp. rhinoscleromatis SB3432 (Prokaryotes > Bacteria > Enterobacteria > Klebsiella)
Projected from a reference pathway through KEGG orthologs, so not all of it need apply to this organism.
Class: Metabolism > Biosynthesis of other secondary metabolites

Carbapenems are broad-spectrum beta-lactam antibiotics, which are often considered as the antibiotics of last resort. A naturally occurring carbapenem, thienamycin, was first discovered in Streptomyces cattleya. This diagram shows how a simple carbapenem, carbapenem-3-carboxylate, is synthesized from malonyl-CoA and pyrroline-5-carboxylate. For structurally complex carbapenems, such as thienamycin, olivanic acid, epi-thienamycin and carbapenems of the OA-6129 group, uncertainty remains about the mechanism and timing for the inversion of the C-5 carbapenam bridgehead, the desaturation of the C-2/C-3 bond and the attachment of the C-2 and C-6 side chains.

## Reactions
- L-Glutamate => L-Glutamyl 5-phosphate. ATP + L-Glutamate <=> ADP + L-Glutamyl 5-phosphate (R00239, EC 2.7.2.11). Catalysed by glutamate 5-kinase: proB (KPR_4444).
- L-Glutamyl 5-phosphate => L-Glutamate 5-semialdehyde. L-Glutamate 5-semialdehyde + Orthophosphate + NADP+ <=> L-Glutamyl 5-phosphate + NADPH + H+ (R03313, EC 1.2.1.41). Catalysed by glutamate-5-semialdehyde dehydrogenase: proA (KPR_4445).
